Arginine and proline metabolism in Campylobacter jejuni subsp. jejuni M1
Subsystem of 645464.3 (emmamglass/Bacterial_Pathogens_GENRE_Database), a genome-scale metabolic model of Campylobacter jejuni subsp. jejuni M1. It holds 24 reactions and 20 genes.
The model file names no subsystems; reactions are grouped by the subsystem or pathway that their identifiers have in BiGG, VMH, KEGG or MetaCyc, so a group may be only a fragment of its pathway.
Identifiers like cju:C8J_1418 are KEGG genes, often of other species, which seem to stand in for this genome's matching genes.

1. carboxyspermidine carboxy-lyase (spermidine-forming), EC 4.1.1.-, 4.1.1.96
   H+ + (2S)-2-amino-5-[(3-aminopropyl)amino]pentanoate -> CO2 + Spermidine  (cytosol)
   Genes: cju:C8J_1418

2. carboxynorspermidine carboxy-lyase (norspermidine-forming), EC 4.1.1.-, 4.1.1.96
   (2S)-2-amino-4-[(3-aminopropyl)amino]butanoate + H+ -> Bis(3-aminopropyl)amine + CO2  (cytosol)
   Genes: cju:C8J_1418

3. L-erythro-4-Hydroxyglutamate:2-oxoglutarate aminotransferase, EC 2.6.1.1, 2.6.1.23
   (2S,4R)-2-amino-4-hydroxypentanedioate + 2-Oxoglutarate <-> (2R)-2-hydroxy-4-oxopentanedioate + L-Glutamate  (cytosol)
   Genes: cju:C8J_0713

4. ATP-L-glutamate 5-phosphotransferase, EC 2.7.2.11
   ATP + L-Glutamate <-> L-Glutamyl 5-phosphate + ADP  (cytosol)
   Genes: cje:Cj0097

5. Glutamate-5-Semialdehyde Dehydrogenase, Glyoxysome, EC 1.2.1.41
   NADPH + H+ + L-Glutamyl 5-phosphate -> L-Glutamate5-semialdehyde + NADP + Phosphate  (cytosol)
   Genes: cju:C8J_0519

6. L-Glutamate 5-semialdehyde:NAD+ oxidoreductase, EC 1.2.1.88, 1.5.1.12
   H2O + NAD + L-Glutamate5-semialdehyde <-> NADH + L-Glutamate + 2 H+  (cytosol)
   Genes: cju:C8J_1406

7. 2-N-acetyl-L-ornithine:2-oxoglutarate 5-aminotransferase, EC 2.6.1.11
   N-Acetylornithine + 2-Oxoglutarate <-> L-Glutamate + 2-Acetamido-5-oxopentanoate  (cytosol)
   Genes: cjv:MTVDSCj20_0205

8. Amino-Acid N-Acetyltransferase, EC 2.3.1.1
   Acetyl-CoA + L-Glutamate -> N-Acetyl-L-glutamate + CoA + H+  (cytosol)
   Genes: cjj:CJJ81176_0250

9. ACETYLGLUTKIN-RXN, EC 2.7.2.8
   ATP + N-Acetyl-L-glutamate <-> ADP + n-acetylglutamyl-phosphate  (cytosol)
   Genes: cju:C8J_0204

10. N-Acetyl-G-Glutamyl-Phosphate Reductase, Irreversible, Mitochondrial, EC 1.2.1.38
   n-acetylglutamyl-phosphate + NADPH + H+ <-> 2-Acetamido-5-oxopentanoate + NADP + Phosphate  (cytosol)
   Genes: cju:C8J_0202

11. 4-Guanidinobutanamide amidohydrolase, EC 3.5.1.4
   4-Guanidinobutanamide + H2O -> 4-Guanidinobutanoate + NH3  (cytosol)
   Genes: lagg:B0E33_10030 or vei:Veis_0353

12. Urea-1-carboxylate amidohydrolase, EC 3.5.1.54
   Allophanate + H2O + 3 H+ -> 2 CO2 + 2 NH3  (cytosol)
   Genes: acb:A1S_1269 or rru:Rru_A1505

13. ARGDC, EC 4.1.1.19
   L-Arginine + H+ <-> Agmatine + CO2  (cytosol)
   Genes: cju:C8J_0715

14. AGMATINE-DEIMINASE-RXN, EC 3.5.3.12
   H2O + Agmatine -> N-Carbamoylputrescine + NH3  (cytosol)
   Genes: cju:C8J_0892

15. N-Carbamoylputrescine amidohydrolase, EC 3.5.1.53
   N-Carbamoylputrescine + H2O + 2 H+ -> Putrescine + CO2 + NH3  (cytosol)
   Genes: cju:C8J_0890

16. Acetyl-Coa:Putrescine N-Acetyltransferase, EC 2.3.1.57
   Acetyl-CoA + Putrescine -> N-Acetylputrescine + CoA + H+  (cytosol)
   Genes: fnu:FN1057

17. L-proline:(acceptor) oxidoreductase, EC 1.5.99.8
   L-Proline + A <-> 1-Pyrroline-5-carboxylate + AH2  (cytosol)
   Genes: cju:C8J_1406

18. 1-pyrroline-5-carboxylate reductase, EC 1.5.1.2
   NADP + L-Proline <-> NADPH + 2 H+ + 1-Pyrroline-5-carboxylate  (cytosol)
   Genes: cjv:MTVDSCj20_1080

19. 1-pyrroline-5-carboxylate reductase, EC 1.5.1.2
   NAD + L-Proline <-> NADH + 2 H+ + 1-Pyrroline-5-carboxylate  (cytosol)
   Genes: cjv:MTVDSCj20_1080

20. L-erythro-4-Hydroxyglutamate:NAD+ oxidoreductase, EC 1.5.1.12, 1.5.99.8
   4-Hydroxy-L-glutamate + NADH + 2 H+ <-> L-4-Hydroxyglutamatesemialdehyde + H2O + NAD  (cytosol)
   Genes: cju:C8J_1406

21. HPROa, EC 1.5.1.2
   trans-4-Hydroxy-L-proline + NAD <-> NADH + 2 H+ + 3-Hydroxy-L-1-pyrroline-5-carboxylate  (cytosol)
   Genes: cjv:MTVDSCj20_1080

22. L-hydroxyproline dehydrogenase (NADP), EC 1.5.1.2
   NADP + trans-4-Hydroxy-L-proline <-> NADPH + 2 H+ + 3-Hydroxy-L-1-pyrroline-5-carboxylate  (cytosol)
   Genes: cjv:MTVDSCj20_1080

23. Carbamoyl-phosphate:L-ornithine carbamoyltransferase, EC 2.1.3.3
   Ornithine + Carbamoylphosphate -> Phosphate + H+ + Citrulline  (cytosol)
   Genes: cju:C8J_0931

24. Proline Racemase, EC 5.1.1.4
   L-Proline -> D-Proline  (cytosol)
   Genes: hdi:HDIA_0807